Butanoate metabolism in Helicobacter pylori (strain PeCan4)
Subsystem of Path2Models BMID000000140440, a genome-scale metabolic model of Helicobacter pylori (strain PeCan4). It holds 11 reactions and 12 genes.
The model assigns no subsystems; reactions are grouped by the KEGG pathway of their KEGG reaction, so a group may be only a fragment of its pathway. Arrows are two-way because the pipeline did not curate directions.

reaction | equation | compartment | EC | gene rule | PMID
succinyl-CoA:acetoacetate CoA-transferase | acetoacetate + succinyl-CoA(5-) <=> acetoacetyl-CoA(4-) + succinate(2-) | intracellular | 2.8.3.5 | HPPC_03320 or HPPC_03325 | -
Acetyl-CoA:acetyl-CoA C-acetyltransferase | CoA + acetoacetyl-CoA(4-) <=> 2 acetyl-CoA(4-) | intracellular | 2.3.1.16, 2.3.1.9 | HPPC_03330 | -
pyruvate:ferredoxin 2-oxidoreductase (CoA-acetylating) | H(+) + CO(2) + reduced ferredoxin + acetyl-CoA(4-) <=> CoA + oxidized ferredoxin + pyruvate | intracellular | 1.2.7.-, 1.2.7.1 | HPPC_05385 or HPPC_05390 or HPPC_05395 or HPPC_05400 or MetaCyc_GH9T_1056_MONOMER | -
Acetyl-CoA:formate C-acetyltransferase | CoA + pyruvate <=> acetyl-CoA(4-) + formate | intracellular | 1.97.1.4, 2.3.1.54 | HPPC_05385 or HPPC_05390 or HPPC_05395 or HPPC_05400 | -
Butanoyl-CoA:acetate CoA-transferase | acetyl-CoA(4-) + butyrate <=> butanoyl-CoA + acetate | intracellular | 2.8.3.8 | MetaCyc_GH9T_643_MONOMER | -
butanal:NADP+ oxidoreductase (CoA-acylating) | H(+) + butanoyl-CoA + NADPH <=> butanal + CoA + NADP(+) | intracellular | 1.2.1.10, 1.2.1.57 | - | -
R03545 | H(+) + butanal + NADPH <=> butan-1-ol + NADP(+) | intracellular | 1.1.1.- | - | -
R03544 | H(+) + NADH(2-) + butanal <=> butan-1-ol + NAD(+) | intracellular | 1.1.1.- | - | -
pyruvate:pyruvate acetaldehydetransferase (decarboxylating) | H(+) + 2 pyruvate <=> CO(2) + 2-acetyllactate | intracellular | 2.2.1.6, 4.1.3.18 | - | -
Succinate:ubiquinone oxidoreductase | succinate(2-) + Ubiquinone <=> Ubiquinol + fumarate(2-) | intracellular | 1.3.5.1 | HPPC_00955 or HPPC_00960 or HPPC_00965 | -
(3R)-3-Hydroxybutanoyl-CoA hydro-lyase | H2O + crotonoyl-CoA(4-) <=> (R)-3-hydroxybutanoyl-CoA(4-) | intracellular | 1.1.1.36, 4.2.1.55 | - | -